KBase model GCF_000155735.2: Streptomycin biosynthesis
Organism: Octadecabacter arcticus 238
7 reactions and 8 genes.
The model file names no subsystems; reactions are grouped by the subsystem or pathway that their identifiers have in BiGG, VMH, KEGG or MetaCyc, so a group may be only a fragment of its pathway.

1. 1D-myo-Inositol 3-phosphate phosphohydrolase (rxn00883_c0), EC 3.1.3.25
   H2O + Inositol 3-phosphate → Phosphate + L-Inositol  (cytosol)
   Genes: OA238_RS05280

2. myo-Inositol:NAD+ 2-oxidoreductase (rxn00879_c0), EC 1.1.1.18
   NAD + L-Inositol ⇌ NADH + H+ + 2-Inosose  (cytosol)
   Genes: OA238_RS08490 and OA238_RS19175 and OA238_RS08500 and OA238_RS08510 and OA238_RS19165

3. ATP:D-glucose 6-phosphotransferase (rxn00216_c0), EC 2.7.1.1, 2.7.1.2
   ATP + D-Glucose ⇌ ADP + H+ + D-glucose-6-phosphate  (cytosol)
   Genes: OA238_RS22140 and OA238_RS08070

4. dTTP:alpha-D-glucose-1-phosphate thymidylyltransferase (rxn01675_c0), EC 2.7.7.24
   Glucose-1-phosphate + TTP → PPi + dTDPglucose  (cytosol)

5. dTDPglucose 4,6-hydro-lyase (rxn01997_c0), EC 4.2.1.46
   dTDPglucose → H2O + dTDP-4-oxo-6-deoxy-D-glucose  (cytosol)

6. dTDP-4-dehydro-6-deoxy-D-glucose 3,5-epimerase (rxn02000_c0), EC 5.1.3.13
   dTDP-4-oxo-6-deoxy-D-glucose → dTDP-4-oxo-L-rhamnose  (cytosol)

7. dTDP-6-deoxy-L-mannose:NADP+ 4-oxidoreductase (rxn02003_c0), EC 1.1.1.133
   NADPH + H+ + dTDP-4-oxo-L-rhamnose → NADP + dTDP-rhamnose  (cytosol)